Glycolysis / Gluconeogenesis in Aggregatibacter aphrophilus (strain NJ8700)
Subsystem of Path2Models BMID000000140465, a genome-scale metabolic model of Aggregatibacter aphrophilus (strain NJ8700). It holds 39 reactions and 55 genes.
The model assigns no subsystems; reactions are grouped by the KEGG pathway of their KEGG reaction, so a group may be only a fragment of its pathway. Arrows are two-way because the pipeline did not curate directions.

1. D-fructose-1,6-bisphosphate D-glyceraldehyde-3-phosphate-lyase (glycerone-phosphate-forming) (MNXR2184_i), EC 4.1.2.13
   D-fructofuranose 1,6-bisphosphate(4-) <-> D-glyceraldehyde 3-phosphate + glycerone phosphate  (intracellular)
   Genes: NT05HA_1725 or MetaCyc_GHVL_811_MONOMER or MetaCyc_GHVL_1685_MONOMER
   KEGG R01068, R01070

2. D-glyceraldehyde-3-phosphate:NAD+ oxidoreductase (phosphorylating) (MNXR2549_i), EC 1.2.1.12, 1.2.1.13, 1.2.1.59
   H(+) + NADH(2-) + 3-phosphonato-D-glyceroyl phosphate(4-) <-> D-glyceraldehyde 3-phosphate + NAD(+) + phosphate  (intracellular)
   Genes: NT05HA_1425 or MetaCyc_GHVL_1390_MONOMER
   KEGG R01061

3. D-glyceraldehyde-3-phosphate aldose-ketose-isomerase (MNXR5115_i), EC 5.3.1.1
   glycerone phosphate <-> D-glyceraldehyde 3-phosphate  (intracellular)
   Genes: NT05HA_0090 or MetaCyc_GHVL_90_MONOMER
   KEGG R01015

4. D-glyceraldehyde-3-phosphate:NADP+ oxidoreductase (phosphorylating) (MNXR2550_i), EC 1.2.1.13, 1.2.1.59
   H(+) + 3-phosphonato-D-glyceroyl phosphate(4-) + NADPH <-> NADP(+) + D-glyceraldehyde 3-phosphate + phosphate  (intracellular)
   Genes: NT05HA_1425 or MetaCyc_GHVL_1390_MONOMER
   KEGG R01063

5. D-glyceraldehyde 3-phosphate:NADP+ oxidoreductase (MNXR6972_i), EC 1.2.1.9
   H2O + NADP(+) + D-glyceraldehyde 3-phosphate <-> 2 H(+) + 3-phospho-D-glycerate + NADPH  (intracellular)
   Genes: MetaCyc_GHVL_1390_MONOMER
   KEGG R01058

6. 2-Phospho-D-glycerate 2,3-phosphomutase (MNXR4195_i), EC 5.4.2.1, 5.4.2.4
   3-phospho-D-glycerate <-> 2-phospho-D-glycerate  (intracellular)
   Genes: NT05HA_0734 or NT05HA_2107 or MetaCyc_GHVL_717_MONOMER or MetaCyc_GHVL_2069_MONOMER
   KEGG R01518

7. 2-phospho-D-glycerate hydro-lyase (phosphoenolpyruvate-forming) (MNXR1898_i), EC 4.2.1.11
   H2O + phosphoenolpyruvate <-> 2-phospho-D-glycerate  (intracellular)
   Genes: NT05HA_1781 or MetaCyc_GHVL_1744_MONOMER
   KEGG R00658

8. ATP:3-phospho-D-glycerate 1-phosphotransferase (MNXR4189_i), EC 2.7.2.3
   3-phosphonato-D-glyceroyl phosphate(4-) + ADP <-> 3-phospho-D-glycerate + ATP  (intracellular)
   Genes: NT05HA_1724 or MetaCyc_GHVL_1684_MONOMER or MetaCyc_GHVL_1720_MONOMER
   KEGG R01512

9. D-glyceraldehyde-3-phosphate:ferredoxin oxidoreductase (MNXR8399_i), EC 1.2.7.5, 1.2.7.6
   2 H(+) + 3-phospho-D-glycerate + 2 reduced ferredoxin <-> 2 oxidized ferredoxin + H2O + D-glyceraldehyde 3-phosphate  (intracellular)
   KEGG R07159

10. pyruvate:ferredoxin 2-oxidoreductase (CoA-acetylating) (MNXR56605_i), EC 1.2.7.-, 1.2.7.1
   H(+) + CO(2) + reduced ferredoxin + acetyl-CoA(4-) <-> CoA + oxidized ferredoxin + pyruvate  (intracellular)
   Genes: NT05HA_0113 or NT05HA_0656 or NT05HA_0657 or NT05HA_0658
   KEGG R01196

11. pyruvate:thiamin diphosphate acetaldehydetransferase (decarboxylating) (MNXR59103_i), EC 1.2.4.1, 2.2.1.6, 4.1.1.1
   H(+) + H(+) + pyruvate + Thiamine diphosphate <-> CO(2) + 2-Hydroxyethyl-ThPP  (intracellular)
   Genes: NT05HA_0656 or NT05HA_1730 or NT05HA_1731 or NT05HA_0657 or NT05HA_0658 or MetaCyc_GHVL_642_MONOMER
   KEGG R00014

12. R03270 (MNXR59470_i), EC 1.2.4.1
   H(+) + [Dihydrolipoyllysine-residue acetyltransferase] S-acetyldihydrolipoyllysine + Thiamine diphosphate <-> 2-Hydroxyethyl-ThPP + Enzyme N6-(lipoyl)lysine  (intracellular)
   Genes: NT05HA_0656 or NT05HA_0657 or NT05HA_0658
   KEGG R03270

13. enzyme N6-(dihydrolipoyl)lysine:NAD+ oxidoreductase (MNXR60456_i), EC 1.8.1.4
   H(+) + NADH(2-) + Enzyme N6-(lipoyl)lysine <-> dihydrolipoylprotein + NAD(+)  (intracellular)
   Genes: NT05HA_0658 or NT05HA_0437 or NT05HA_0438 or NT05HA_0656 or NT05HA_0657
   KEGG R07618

14. acetyl-CoA:enzyme N6-(dihydrolipoyl)lysine S-acetyltransferase (MNXR15075_i), EC 2.3.1.12
   dihydrolipoylprotein + acetyl-CoA(4-) <-> CoA + [Dihydrolipoyllysine-residue acetyltransferase] S-acetyldihydrolipoyllysine  (intracellular)
   Genes: NT05HA_0657 or NT05HA_0656 or NT05HA_0658
   KEGG R02569

15. ethanol:NAD+ oxidoreductase (MNXR648_i), EC 1.1.1.1, 1.1.1.6, 1.1.1.71, 1.1.1.78
   H(+) + NADH(2-) + acetaldehyde <-> ethanol + NAD(+)  (intracellular)
   Genes: NT05HA_1312
   KEGG R00754

16. Ethanol:NADP+ oxidoreductase (MNXR649_i), EC 1.1.1.1, 1.1.1.184, 1.1.1.191, 1.1.1.2, 1.1.1.21, 1.1.1.215, 1.1.1.263, 1.1.1.265, 1.1.1.283, 1.1.1.71, 1.1.1.72, 1.1.1.79, 1.1.1.91
   H(+) + NADPH + acetaldehyde <-> ethanol + NADP(+)  (intracellular)
   Genes: NT05HA_1312
   KEGG R00746

17. ethanol:cytochrome c oxidoreductase (MNXR59803_i), EC 1.1.2.8
   2 H(+) + 2 ferrocytochrome c + acetaldehyde <-> 2 ferricytochrome c + ethanol  (intracellular)
   Genes: NT05HA_1312
   KEGG R05198

18. ethanol:cytochrome c oxidoreductase (MNXR61040_i), EC 1.1.2.7
   2 H(+) + 2 a reduced cytochrome cL + acetaldehyde <-> ethanol + 2 Cytochrome cL  (intracellular)
   Genes: NT05HA_1312
   KEGG R09127

19. (S)-Lactate:NAD+ oxidoreductase (MNXR3215_i), EC 1.1.1.27
   H(+) + NADH(2-) + pyruvate <-> (S)-lactate + NAD(+)  (intracellular)
   Genes: NT05HA_2024 or MetaCyc_GHVL_1987_MONOMER
   KEGG R00703

20. ATP:oxaloacetate carboxy-lyase (transphosphorylating;phosphoenolpyruvate-forming) (MNXR4383_i), EC 4.1.1.49
   CO(2) + ADP + phosphoenolpyruvate <-> ATP + oxaloacetate  (intracellular)
   Genes: NT05HA_1606 or NT05HA_0902 or MetaCyc_GHVL_873_MONOMER or MetaCyc_GHVL_1567_MONOMER
   KEGG R00341

21. GTP:oxaloacetate carboxy-lyase (adding GTP;phosphoenolpyruvate-forming) (MNXR55831_i), EC 4.1.1.32
   H(+) + oxaloacetate + GTP <-> CO(2) + GDP(2-) + phosphoenolpyruvate  (intracellular)
   Genes: NT05HA_0902 or NT05HA_1606 or MetaCyc_GHVL_873_MONOMER or MetaCyc_GHVL_1567_MONOMER
   KEGG R00431

22. ITP:oxaloacetate carboxy-lyase (adding ITP; phosphoenolpyruvate-forming) (MNXR57656_i), EC 4.1.1.32, 4.1.1.49
   H(+) + CO(2) + phosphoenolpyruvate + IDP <-> ITP(3-) + oxaloacetate  (intracellular)
   Genes: NT05HA_0902 or NT05HA_1606
   KEGG R00726

23. ATP:pyruvate 2-O-phosphotransferase (MNXR4545_i), EC 2.7.1.40
   pyruvate + ATP <-> H(+) + ADP + phosphoenolpyruvate  (intracellular)
   Genes: NT05HA_0829 or NT05HA_0255 or MetaCyc_GHVL_809_MONOMER
   KEGG R00200

24. ATP:D-fructose-6-phosphate 1-phosphotransferase (MNXR39694_i), EC 2.7.1.11
   H(+) + D-fructofuranose 1,6-bisphosphate(4-) + ADP <-> ATP + beta-D-fructofuranose 6-phosphate(2-)  (intracellular)
   Genes: NT05HA_0107 or NT05HA_1408 or NT05HA_1988 or MetaCyc_GHVL_105_MONOMER or MetaCyc_GHVL_107_MONOMER
   KEGG R00756, R04779

25. D-Fructose-1,6-bisphosphate 1-phosphohydrolase (MNXR39683_i), EC 3.1.3.11
   H2O + D-fructofuranose 1,6-bisphosphate(4-) <-> beta-D-fructofuranose 6-phosphate(2-) + phosphate  (intracellular)
   Genes: NT05HA_1408 or NT05HA_1988 or NT05HA_0107 or MetaCyc_GHVL_1372_MONOMER or MetaCyc_GHVL_1951_MONOMER
   KEGG R00762, R04780

26. alpha-D-Glucose 6-phosphate ketol-isomerase (MNXR35757_i), EC 5.3.1.9
   beta-D-fructofuranose 6-phosphate(2-) <-> alpha-D-glucose 6-phosphate(2-)  (intracellular)
   Genes: NT05HA_0682 or MetaCyc_GHVL_667_MONOMER
   KEGG R02740

27. Protein-N(pai)-phosphohistidine:sugar N(pai)-phosphotransferase (MNXR15133_i), EC 2.7.1.69
   2 H(+) + alpha-D-glucose 6-phosphate(2-) + Protein histidine <-> D-glucopyranose + Protein N(pi)-phospho-L-histidine  (intracellular)
   Genes: NT05HA_0337 or NT05HA_0405 or NT05HA_0619
   KEGG R02738

28. Protein-N(pai)-phosphohistidine:sugar N(pai)-phosphotransferase (MNXR15929_i), EC 2.7.1.69
   2 H(+) + arbutin 6-phosphate + Protein histidine <-> hydroquinone O-beta-D-glucopyranoside + Protein N(pi)-phospho-L-histidine  (intracellular)
   Genes: NT05HA_0619
   KEGG R05132

29. Protein-N(pai)-phosphohistidine:sugar N(pai)-phosphotransferase (MNXR59641_i), EC 2.7.1.69
   2 H(+) + salicin-6-phosphate + Protein histidine <-> salicin + Protein N(pi)-phospho-L-histidine  (intracellular)
   Genes: NT05HA_0619
   KEGG R04394

30. alpha-D-Glucose 6-phosphate ketol-isomerase (MNXR6501_i), EC 5.1.3.15, 5.3.1.9
   alpha-D-glucose 6-phosphate(2-) <-> beta-D-glucose 6-phosphate(2-)  (intracellular)
   Genes: NT05HA_0682 or NT05HA_1062
   KEGG R02739

31. D-glucose-6-phosphate aldose-ketose-isomerase (MNXR31472_i), EC 5.3.1.9
   beta-D-fructofuranose 6-phosphate(2-) <-> beta-D-glucose 6-phosphate(2-)  (intracellular)
   Genes: NT05HA_0682 or MetaCyc_GHVL_667_MONOMER
   KEGG R00771, R03321

32. ATP:beta-D-glucose 6-phosphotransferase (MNXR5673_i), EC 2.7.1.1, 2.7.1.2
   H(+) + beta-D-glucose 6-phosphate(2-) + ADP <-> beta-D-glucose + ATP  (intracellular)
   Genes: MetaCyc_GHVL_401_MONOMER
   KEGG R01600

33. D-glucose 1-epimerase (MNXR6549_i), EC 5.1.3.3
   beta-D-glucose <-> alpha-D-glucose  (intracellular)
   Genes: NT05HA_1257 or MetaCyc_GHVL_1031_MONOMER or MetaCyc_GHVL_1222_MONOMER
   KEGG R01602

34. alpha-D-glucose-1-phosphate phosphohydrolase (MNXR35543_i), EC 3.1.3.10
   H2O + alpha-D-glucose 1-phosphate(2-) <-> phosphate + alpha-D-glucose  (intracellular)
   Genes: NT05HA_2069
   KEGG R00947

35. D-Glucose-1-phosphate:D-glucose-1-phosphate 6-phosphotransferase (MNXR35545_i), EC 2.7.1.41
   alpha-D-glucose 1,6-bisphosphate(4-) + alpha-D-glucose <-> 2 alpha-D-glucose 1-phosphate(2-)  (intracellular)
   Genes: NT05HA_2069
   KEGG R00960

36. alpha-D-Glucose 1-phosphate 1,6-phosphomutase (MNXR34277_i), EC 5.4.2.10, 5.4.2.2, 5.4.2.5, 5.4.2.6, 5.4.2.8
   alpha-D-glucose 6-phosphate(2-) <-> alpha-D-glucose 1-phosphate(2-)  (intracellular)
   Genes: MetaCyc_GHVL_2070_MONOMER
   KEGG R00959

37. ADP:D-fructose-6-phosphate 1-phosphotransferase (MNXR39702_i), EC 2.7.1.146
   H(+) + AMP + D-fructofuranose 1,6-bisphosphate(4-) <-> ADP + beta-D-fructofuranose 6-phosphate(2-)  (intracellular)
   Genes: NT05HA_0107 or NT05HA_1408 or NT05HA_1988
   KEGG R05805, R09084

38. 3-phospho-D-glycerate 1,2-phosphomutase (MNXR1775_i), EC 5.4.2.1, 5.4.2.4
   H(+) + 2,3-bisphosphonato-D-glycerate(5-) <-> 3-phosphonato-D-glyceroyl phosphate(4-)  (intracellular)
   Genes: MetaCyc_GHVL_2069_MONOMER
   KEGG R01662

39. Acetate:CoA ligase (AMP-forming) (MNXR453_i), EC 6.2.1.1
   diphosphate(3-) + AMP + acetyl-CoA(4-) <-> CoA + acetate + ATP  (intracellular)
   Genes: MetaCyc_GHVL_1027_MONOMER
   KEGG R00235

Genes: NT05HA_1725, MetaCyc_GHVL_811_MONOMER, MetaCyc_GHVL_1685_MONOMER, NT05HA_1312, NT05HA_0656, NT05HA_1730, NT05HA_1731, NT05HA_0657, NT05HA_0658, MetaCyc_GHVL_642_MONOMER, NT05HA_0829, NT05HA_0255, MetaCyc_GHVL_809_MONOMER, NT05HA_1781, MetaCyc_GHVL_1744_MONOMER, NT05HA_0734, NT05HA_2107, MetaCyc_GHVL_717_MONOMER, MetaCyc_GHVL_2069_MONOMER, NT05HA_1425, MetaCyc_GHVL_1390_MONOMER, NT05HA_0090, MetaCyc_GHVL_90_MONOMER, NT05HA_0107, NT05HA_1408, NT05HA_1988, MetaCyc_GHVL_105_MONOMER, MetaCyc_GHVL_107_MONOMER, MetaCyc_GHVL_1372_MONOMER, MetaCyc_GHVL_1951_MONOMER, NT05HA_0337, NT05HA_0405, NT05HA_0619, NT05HA_0682, MetaCyc_GHVL_667_MONOMER, NT05HA_1062, NT05HA_1257, MetaCyc_GHVL_1031_MONOMER, MetaCyc_GHVL_1222_MONOMER, NT05HA_2069, NT05HA_0437, NT05HA_0438, NT05HA_1724, MetaCyc_GHVL_1684_MONOMER, MetaCyc_GHVL_1720_MONOMER, NT05HA_1606, NT05HA_0902, MetaCyc_GHVL_873_MONOMER, MetaCyc_GHVL_1567_MONOMER, NT05HA_2024, MetaCyc_GHVL_1987_MONOMER, NT05HA_0113, MetaCyc_GHVL_2070_MONOMER, MetaCyc_GHVL_401_MONOMER, MetaCyc_GHVL_1027_MONOMER